Vitamin B6 metabolism in Fusobacterium nucleatum subsp nucleatum ATCC 23726
Subsystem of AGORA2 Fusobacterium nucleatum subsp nucleatum ATCC 23726, a genome-scale metabolic model of Fusobacterium nucleatum subsp nucleatum ATCC 23726, version 2.01. It holds 7 reactions and 6 genes.

1. Erythrose 4-phosphate dehydrogenase, EC 1.2.1.72
   D-Erythrose 4-phosphate + Water + Nicotinamide adenine dinucleotide ⇌ 4-Phospho-D-erythronate + 2 proton + Nicotinamide adenine dinucleotide - reduced  (cytosol)
   Genes: 525283.3.295.peg
   MetaNetX MNXR1822

2. Erythronate 4-phosphate (4per) dehydrogenase, EC 1.1.1.290
   4-Phospho-D-erythronate + Nicotinamide adenine dinucleotide ⇌ proton + Nicotinamide adenine dinucleotide - reduced + 2-Oxo-3-hydroxy-4-phosphobutanoate  (cytosol)
   Genes: 525283.3.41_4.peg
   MetaNetX MNXR4160

3. Pyridoxine biosynthesis glutamine amidotransferase, EC 2.4.2.-
   Glyceraldehyde 3-phosphate + L-glutamine + D-ribulose 5-phosphate(2-) → L-glutamate + 3 Water + proton + hydrogenphosphate + Pyridoxal 5-phosphate  (cytosol)
   Genes: C4N14_RS10750
   MetaNetX MNXR79873

4. Pyridoxamine Kinase, EC 2.7.1.35
   ATP + Pyridoxamine → ADP + proton + Pyridoxamine 5-phosphate  (cytosol)
   Genes: C4N14_RS07580 or WP_005903729.1
   Rhea 25107; KEGG R02493; MetaNetX MNXR103357

5. Pyridoxamine 5-Phosphate Oxidase, EC 1.4.3.5
   Water + O2 + Pyridoxamine 5-phosphate → Hydrogen peroxide + Ammonium + Pyridoxal 5-phosphate  (cytosol)
   Genes: WP_005902570.1
   MetaNetX MNXR84084

6. Pyridoxal Kinase, EC 2.7.1.35
   ATP + Pyridoxal → ADP + proton + Pyridoxal 5-phosphate  (cytosol)
   Genes: WP_005903729.1 or C4N14_RS07580
   Rhea 10227; KEGG R00174; MetaNetX MNXR103361

7. Pyridoxine Kinase, EC 2.7.1.35
   ATP + Pyridoxine → ADP + proton + Pyridoxine 5-phosphate  (cytosol)
   Genes: WP_005903729.1 or C4N14_RS07580
   Rhea 25111; KEGG R01909; MetaNetX MNXR103362

Genes: 525283.3.295.peg, 525283.3.41_4.peg, C4N14_RS10750, WP_005902570.1, C4N14_RS07580, WP_005903729.1